A KEGG organism pathway
Organism: Rickettsia conorii subsp. heilongjiangensis (Prokaryotes > Bacteria > Alphaproteobacteria > Rickettsia)
Derived from the reference map by orthology, which does not show that the pathway is active here.
Only part of this genome's gene assignments is listed here.

## Genes
* Rh054_03725: polynucleotide phosphorylase/polyadenylase [K00962; EC 2.7.7.8]
* ruvC (Rh054_00945): Holliday junction resolvase [K01159; EC 3.1.21.10]
* Rh054_04410: replicative DNA helicase [K02314; EC 5.6.2.3]
* dnaG (Rh054_07210): DNA primase [K02316; EC 2.7.7.101]
* dnaE (Rh054_06605): DNA polymerase III subunit alpha [K02337; EC 2.7.7.7]
* Rh054_03290: DNA polymerase III subunit beta [K02338; EC 2.7.7.7]
* Rh054_07330: DNA polymerase III subunit chi [K02339; EC 2.7.7.7]
* holA (Rh054_01395): DNA polymerase III subunit delta [K02340; EC 2.7.7.7]
* Rh054_01240: DNA polymerase III subunit delta' [K02341; EC 2.7.7.7]
* Rh054_06135: DNA polymerase III subunit epsilon [K02342; EC 2.7.7.7]
* Rh054_07240: DNA polymerase III subunits gamma and tau [K02343; EC 2.7.7.7]
* ruvA (Rh054_03025): holliday junction DNA helicase RuvA [K03550]
* ruvB (Rh054_03045): Holliday junction DNA helicase RuvB [K03551; EC 5.6.2.4]
* recA (Rh054_06460): recombination protein RecA [K03553]
* recO (Rh054_04450): DNA repair protein RecO (recombination protein O) [K03584]
* recF (Rh054_00205): DNA replication and repair protein RecF [K03629]
* Rh054_01345: DNA repair protein RecN [K03631]
* Rh054_04970: ATP-dependent DNA helicase RecG [K03655; EC 5.6.2.4]
* Rh054_03515: DNA helicase II [K03657; EC 5.6.2.4]
* Rh054_04395: primosome assembly protein PriA [K04066; EC 5.6.2.4]
* recR (Rh054_03435): recombination protein RecR [K06187]
* Rh054_06145: ATP-dependent helicase [K16898; EC 5.6.2.4, 3.1.-.-]
* Rh054_03130: hypothetical protein [K16899; EC 5.6.2.4, 3.1.-.-]

The pathway described above: Homologous recombination - Rickettsia conorii subsp. heilongjiangensis
KEGG pathway rhe03440
Class: Genetic Information Processing > Replication and repair

Homologous recombination (HR) is essential for the accurate repair of DNA double-strand breaks (DSBs), potentially lethal lesions. HR takes place in the late S-G2 phase of the cell cycle and involves the generation of a single-stranded region of DNA, followed by strand invasion, formation of a Holliday junction, DNA synthesis using the intact strand as a template, branch migration and resolution. It is investigated that RecA/Rad51 family proteins play a central role. The breast cancer susceptibility protein Brca2 and the RecQ helicase BLM (Bloom syndrome mutated) are tumor suppressors that maintain genome integrity, at least in part, through HR.
